Pathway: Benzoate degradation - Lactobacillus acidophilus FSI4
KEGG pathway laf00362
Organism: Lactobacillus acidophilus FSI4 (Prokaryotes > Bacteria > Bacilli > Lactobacillus)
The steps and any description are KEGG's general ones. This genome's genes are matched to them by orthology.
Class: Metabolism > Xenobiotics biodegradation and metabolism

## Reactions
2-Hydroxymuconate <=> gamma-Oxalocrotonate (R03966, EC 5.3.2.6). Catalysed by 4-oxalocrotonate tautomerase: xlyH (SD55_1331).
2-Carboxy-2,5-dihydro-5-oxofuran-2-acetate <=> 2-Oxo-2,3-dihydrofuran-5-acetate. 2-Carboxy-2,5-dihydro-5-oxofuran-2-acetate <=> 2-Oxo-2,3-dihydrofuran-5-acetate + CO2 (R03470, EC 4.1.1.44). Catalysed by 4-carboxymuconolactone decarboxylase: SD55_0491.
Acetoacetyl-CoA => Acetyl-CoA. 2 Acetyl-CoA <=> CoA + Acetoacetyl-CoA (R00238, EC 2.3.1.9). Catalysed by acetyl-CoA C-acetyltransferase: thil (SD55_0650).
